Pathway: Citrate cycle (TCA cycle) - Candidatus Endolissoclinum faulkneri L5
KEGG pathway efk00020
Organism: Candidatus Endolissoclinum faulkneri L5 (Prokaryotes > Bacteria > Alphaproteobacteria > Endolissoclinum)
Genes are placed on KEGG's reference pathway by orthology. The organism may not use every step.
Class: Metabolism > Carbohydrate metabolism

[Citrate cycle (TCA cycle, Krebs cycle) (module M00009, complete in this genome)]
Step 1: Acetyl-CoA + Oxaloacetate <=> Citrate. Citrate + CoA <=> Acetyl-CoA + H2O + Oxaloacetate (R00351, EC 2.3.3.1). Catalysed by citrate synthase: gltA (P856_474).
Step 2: Citrate <=> Isocitrate. Citrate <=> cis-Aconitate + H2O (R01325, EC 4.2.1.3). Catalysed by aconitate hydratase A / 2-methylisocitrate dehydratase: acnA (P856_280). Then: Isocitrate <=> cis-Aconitate + H2O (R01900, EC 4.2.1.3). Catalysed by aconitate hydratase A / 2-methylisocitrate dehydratase: acnA. Alternatively: Citrate <=> Isocitrate (R01324, EC 4.2.1.3). Catalysed by aconitate hydratase A / 2-methylisocitrate dehydratase: acnA.
Step 3: Isocitrate => 2-Oxoglutarate. Isocitrate + NADP+ <=> Oxalosuccinate + NADPH + H+ (R01899, EC 1.1.1.42). Catalysed by isocitrate dehydrogenase: P856_501. Then: Oxalosuccinate <=> 2-Oxoglutarate + CO2 (R00268, EC 1.1.1.42). Catalysed by isocitrate dehydrogenase: P856_501. Alternatively: Isocitrate + NADP+ <=> 2-Oxoglutarate + CO2 + NADPH + H+ (R00267, EC 1.1.1.42). Catalysed by isocitrate dehydrogenase: P856_501.
Step 4: 2-Oxoglutarate + Enzyme N6-(lipoyl)lysine => [Dihydrolipoyllysine-residue succinyltransferase] S-succinyldihydrolipoyllysine. 2-Oxoglutarate + Thiamin diphosphate <=> 3-Carboxy-1-hydroxypropyl-ThPP + CO2 (R00621, EC 1.2.4.2). Catalysed by 2-oxoglutarate dehydrogenase E1 component: sucA (P856_780). Then: 3-Carboxy-1-hydroxypropyl-ThPP + Enzyme N6-(lipoyl)lysine <=> [Dihydrolipoyllysine-residue succinyltransferase] S-succinyldihydrolipoyllysine + Thiamin diphosphate (R03316, EC 1.2.4.2). Catalysed by 2-oxoglutarate dehydrogenase E1 component: sucA. Alternatively: 2-Oxoglutarate + Enzyme N6-(lipoyl)lysine <=> [Dihydrolipoyllysine-residue succinyltransferase] S-succinyldihydrolipoyllysine + CO2 (R01700, EC 1.2.4.2). Catalysed by 2-oxoglutarate dehydrogenase E1 component: sucA.
Step 5: [Dihydrolipoyllysine-residue succinyltransferase] S-succinyldihydrolipoyllysine <=> Succinyl-CoA + Enzyme N6-(dihydrolipoyl)lysine. Succinyl-CoA + Enzyme N6-(dihydrolipoyl)lysine <=> CoA + [Dihydrolipoyllysine-residue succinyltransferase] S-succinyldihydrolipoyllysine (R02570, EC 2.3.1.61). Catalysed by 2-oxoglutarate dehydrogenase E2 component (dihydrolipoamide succinyltransferase): sucB (P856_781).
Step 6: Enzyme N6-(dihydrolipoyl)lysine <=> Enzyme N6-(lipoyl)lysine. Enzyme N6-(dihydrolipoyl)lysine + NAD+ <=> Enzyme N6-(lipoyl)lysine + NADH + H+ (R07618, EC 1.8.1.4). Catalysed by dihydrolipoyl dehydrogenase: lpdA (P856_407), lpdA (P856_782).
Step 7: Succinyl-CoA <=> Succinate. ATP + Succinate + CoA <=> ADP + Orthophosphate + Succinyl-CoA (R00405, EC 6.2.1.5). Catalysed by succinyl-CoA synthetase alpha subunit: sucD (P856_779); succinyl-CoA synthetase beta subunit: sucC (P856_778).
Step 8: Succinate <=> Fumarate. Quinone + Succinate <=> Hydroquinone + Fumarate (R02164, EC 1.3.5.1). Catalysed by succinate dehydrogenase flavoprotein subunit: sdhA (P856_417); succinate dehydrogenase iron-sulfur subunit: sdhB (P856_416); succinate dehydrogenase cytochrome b subunit: sdhC (P856_419); succinate dehydrogenase membrane anchor subunit: sdhD (P856_418).
Step 9: Fumarate <=> (S)-Malate. (S)-Malate <=> Fumarate + H2O (R01082, EC 4.2.1.2). Catalysed by fumarate hydratase, class II: fumC (P856_551).
Step 10: (S)-Malate <=> Oxaloacetate. (S)-Malate + NAD+ <=> Oxaloacetate + NADH + H+ (R00342, EC 1.1.1.37). Catalysed by malate dehydrogenase: mdh (P856_777).

[Pyruvate oxidation, pyruvate => acetyl-CoA (module M00307, complete in this genome)]
Step 1: Pyruvate + Thiamin diphosphate => 2-(alpha-Hydroxyethyl)thiamine diphosphate. Pyruvate + Thiamin diphosphate <=> 2-(alpha-Hydroxyethyl)thiamine diphosphate + CO2 (R00014, EC 1.2.4.1). Catalysed by pyruvate dehydrogenase E1 component subunit alpha: pdhA (P856_404); pyruvate dehydrogenase E1 component subunit beta: P856_405.
Step 2: 2-(alpha-Hydroxyethyl)thiamine diphosphate + Enzyme N6-(lipoyl)lysine <=> [Dihydrolipoyllysine-residue acetyltransferase] S-acetyldihydrolipoyllysine + Thiamin diphosphate (R03270, EC 1.2.4.1). Catalysed by pyruvate dehydrogenase E1 component subunit alpha: pdhA; pyruvate dehydrogenase E1 component subunit beta: P856_405.
Step 3: [Dihydrolipoyllysine-residue acetyltransferase] S-acetyldihydrolipoyllysine <=> Acetyl-CoA + Enzyme N6-(dihydrolipoyl)lysine. Acetyl-CoA + Enzyme N6-(dihydrolipoyl)lysine <=> CoA + [Dihydrolipoyllysine-residue acetyltransferase] S-acetyldihydrolipoyllysine (R02569, EC 2.3.1.12). Catalysed by pyruvate dehydrogenase E2 component (dihydrolipoyllysine-residue acetyltransferase): pdhC (P856_406).
- Alternative to steps 1-3: Pyruvate => Acetyl-CoA. Pyruvate + CoA + NAD+ <=> Acetyl-CoA + CO2 + NADH + H+ (R00209, EC 1.2.1.104). Catalysed by pyruvate dehydrogenase E1 component subunit alpha: pdhA; pyruvate dehydrogenase E1 component subunit beta: P856_405; dihydrolipoyl dehydrogenase: lpdA; pyruvate dehydrogenase E2 component (dihydrolipoyllysine-residue acetyltransferase): pdhC.
Step 4: Enzyme N6-(dihydrolipoyl)lysine <=> Enzyme N6-(lipoyl)lysine. Reaction R07618 (lpdA), as in step 6 of module M00009.

[Modules complete in this genome]
- Citrate cycle, first carbon oxidation, oxaloacetate => 2-oxoglutarate (M00010)
- Citrate cycle, second carbon oxidation, 2-oxoglutarate => oxaloacetate (M00011)
- Citrate cycle (TCA cycle, Krebs cycle) (M00009)
- Pyruvate oxidation, pyruvate => acetyl-CoA (M00307)
